Cardiolipin Biosynthesis CL(20:4(5Z,8Z,11Z,14Z)/16:0/20:2(11Z,14Z)/16:0) (SMP0681951)

Organism: Rattus norvegicus
Category: Metabolite Pathway / Metabolic
Propagated by homology from SMP0233555

Description:
Cardiolipin (CL) is an important component of the inner mitochondrial membrane where it constitutes about 20% of the total lipid composition. It is essential for the optimal function of numerous enzymes that are involved in mitochondrial energy metabolism (Wikipedia). Cardiolipin biosynthesis occurs mainly in the mitochondria, but there also exists an alternative synthesis route for CDP-diacylglycerol that takes place in the endoplasmic reticulum. This second route may supplement this pathway. All membrane-localized enzymes are coloured dark green in the image. First, dihydroxyacetone phosphate (or glycerone phosphate) from glycolysis is used by the cytosolic enzyme glycerol-3-phosphate dehydrogenase [NAD(+)] to synthesize sn-glycerol 3-phosphate. Second, the mitochondrial outer membrane enzyme glycerol-3-phosphate acyltransferase esterifies an acyl-group to the sn-1 position of sn-glycerol 3-phosphate to form 1-acyl-sn-glycerol 3-phosphate (lysophosphatidic acid or LPA). Third, the enzyme 1-acyl-sn-glycerol-3-phosphate acyltransferase converts LPA into phosphatidic acid (PA or 1,2-diacyl-sn-glycerol 3-phosphate) by esterifying an acyl-group to the sn-2 position of the glycerol backbone. PA is then transferred to the inner mitochondrial membrane to continue cardiolipin synthesis. Fourth, magnesium-dependent phosphatidate cytidylyltransferase catalyzes the conversion of PA into CDP-diacylglycerol. Fifth, CDP-diacylglycerol--glycerol-3-phosphate 3-phosphatidyltransferase synthesizes phosphatidylglycerophosphate (PGP). Sixth, phosphatidylglycerophosphatase and protein-tyrosine phosphatase dephosphorylates PGP to form phosphatidylglycerol (PG). Last, cardiolipin synthase catalyzes the synthesis of cardiolipin by transferring a phosphatidyl group from a second CDP-diacylglycerol to PG. It requires a divalent metal cation cofactor.

References:
PMID 15057822, PMID 22673903, PMID 15489334, PMID 15632090